One subsystem of AGORA2 Escherichia coli PA9, a genome-scale metabolic model of Escherichia coli PA9, version 2.01: 12 reactions and 11 genes.

reaction | equation | compartment | EC | gene rule | PMID
3-methyl-2-oxobutanoate hydroxymethyltransferase | 3-methyl-2-oxobutanoate + H2O + 5,10-Methylenetetrahydrofolate -> 2-Dehydropantoate + 5,6,7,8-Tetrahydrofolate | cytosol | 2.1.2.11 | 1005493.3.267.peg | -
2-dehydropantoate 2-reductase | 2-Dehydropantoate + H+ + NADPH -> NADP+ + (R)-Pantoate | cytosol | 1.1.1.169 | 1005493.3.608.peg | -
pantothenate synthase | beta-alanine + ATP + (R)-Pantoate -> AMP + H+ + (R)-Pantothenate + Diphosphate | cytosol | 6.3.2.1 | 1005493.3.266.peg | -
Pantothenate Kinase | ATP + (R)-Pantothenate -> D-4-Phosphopantothenate + ADP + H+ | cytosol | 2.7.1.33 | 1005493.3.4994_7.peg | -
Phosphopantothenate-Cysteine Ligase | D-4-Phosphopantothenate + ATP + L-cysteine -> N-((R)-4-Phosphopantothenoyl)-L-cysteine + AMP + H+ + Diphosphate | cytosol | 6.3.2.-, 6.3.2.5 | ECPA9_RS03745 | -
Phosphopantothenoylcysteine Decarboxylase | N-((R)-4-Phosphopantothenoyl)-L-cysteine + H+ -> CO2 + Pantetheine 4-phosphate | cytosol | 4.1.1.36 | 1005493.3.4584.peg | -
Phosphopantetheine Adenylyltransferase (Ec 2.7.7.3) | ATP + H+ + Pantetheine 4-phosphate -> Dephospho-CoA + Diphosphate | cytosol | - | 1005493.3.4579_15.peg | -
Dephospho Coenzyme A Kinase | ATP + Dephospho-CoA -> ADP + CoA + H+ | cytosol | 2.7.1.24 | 1005493.3.236_12.peg | -
ATP:Pantothenate 4-Phosphotransferase | ATP + pantetheine <-> ADP + H+ + Pantetheine 4-phosphate | cytosol | 2.7.1.33 | 1005493.3.4994_7.peg | -
(R)-4-Phosphopantothenate:L-Cysteine Ligase Ec:6.3.2.5 | D-4-Phosphopantothenate + CTP + L-cysteine -> N-((R)-4-Phosphopantothenoyl)-L-cysteine + CMP + H+ + Diphosphate | cytosol | 6.3.2.5 | 1005493.3.4584.peg | -
acyl-carrier protein synthase | apoprotein + CoA -> acyl carrier protein + H+ + adenosine 3,5-bismonophosphate(4-) | cytosol | 2.7.8.7 | ECPA9_RS18820 or ECPA9_RS08845 | -
[acyl-carrier-protein] phosphodiesterase | acyl carrier protein + H2O -> apoprotein + H+ + Pantetheine 4-phosphate | cytosol | 3.1.4.14 | ECPA9_RS22350 | -

Subsystem: CoA synthesis